SRR9220169.asm1 (Gibbons-Lab/2021_microbiome_course_data): Cofactor and Prosthetic Group Metabolism
Organism: an organism or community that the file does not name
24 reactions and 27 genes.
The model file names no subsystems; reactions are grouped by the subsystem or pathway that their identifiers have in BiGG, VMH, KEGG or MetaCyc, so a group may be only a fragment of its pathway.

1. 4-(cytidine 5'-diphospho)-2-C-methyl-D-erythritol kinase
   4-(cytidine 5'-diphospho)-2-C-methyl-D-erythritol + ATP => 2-phospho-4-(cytidine 5'-diphospho)-2-C-methyl-D-erythritol + ADP + H+  (cytosol)
   Genes: k141_25_92

2. Dephospho-CoA kinase
   ATP + Dephospho-CoA => ADP + CoA + H+  (cytosol)
   Genes: k141_29_81

3. GTP cyclohydrolase II
   GTP + 3 H2O => 2 5 Diamino 6 hydroxy 4 5 phosphoribosylamino pyrimidine + Formate + 2 H+ + Diphosphate  (cytosol)
   Genes: k141_37_55

4. ATP:GTP 3'-diphosphotransferase, EC 2.7.6.5
   ATP + GTP => AMP + Guanosine 3'-diphosphate 5'-triphosphate + H+  (cytosol)
   Genes: k141_32_63 or k141_37_115

5. Hydroxymethylpyrimidine kinase (ATP)
   4-Amino-5-hydroxymethyl-2-methylpyrimidine + ATP => 4-Amino-2-methyl-5-phosphomethylpyrimidine + ADP + H+  (cytosol)
   Genes: k141_52_8

6. Lipoate-ATP adenylate transferase
   ATP + H+ + Lipoate => Lipoyl-AMP + Diphosphate  (cytosol)
   Genes: k141_35_16

7. Mevalonate kinase (atp)
   ATP + R Mevalonate => R 5 Phosphomevalonate + ADP + H+  (cytosol)
   Genes: k141_28_27

8. N-(1-amino-1-carboxy-2-ethyl)-glutamic acid Synthase
   L-Glutamate + O-Phospho-L-serine => N-(1-amino-1-carboxy-2-ethyl)-glutamic acid + Phosphate + H+  (cytosol)
   Genes: k141_37_155

9. DAPAS
   H2O + N-(1-amino-1-carboxy-2-ethyl)-glutamic acid + NAD+ => 2,3-diaminopropionate + 2-Oxoglutarate + H+ + NADH  (cytosol)
   Genes: k141_0_109

10. NAD kinase
   ATP + NAD+ => ADP + NADP+ + H+  (cytosol)
   Genes: k141_37_114

11. Nicotinamide ribonucleotide phosphohydrolase
   H2O + NMN => Phosphate + N Ribosylnicotinamide  (cytosol)
   Genes: k141_37_4

12. Purine-nucleoside phosphorylase
   Phosphate + N Ribosylnicotinamide <=> Nicotinamide + Alpha-D-Ribose 1-phosphate + H+  (cytosol)
   Genes: k141_48_32

13. Nucleotide phosphatase
   Nicotinate D-ribonucleoside + Phosphate <=> Nicotinate + Alpha-D-Ribose 1-phosphate + H+  (cytosol)
   Genes: k141_48_32

14. Pyridoxal kinase
   ATP + Pyridoxal => ADP + Pyridoxal 5'-phosphate + H+  (cytosol)
   Genes: k141_52_8

15. Riboflavin kinase
   ATP + Riboflavin C17H20N4O6 => ADP + FMN C17H19N4O9P + H+  (cytosol)
   Genes: k141_43_72

16. FMN adenylyltransferase
   ATP + FMN C17H19N4O9P + H+ => FAD + Diphosphate  (cytosol)
   Genes: k141_43_72

17. Riboflavin synthase
   4-(1-D-Ribitylamino)-5-aminouracil + 3,4-dihydroxy-2-butanone 4-phosphate => 6,7-Dimethyl-8-(1-D-ribityl)lumazine + 2 H2O + Phosphate  (cytosol)
   Genes: k141_37_54

18. Staphyloferrin A Mediated Iron Acquisition
   Fe2+ + Staphyloferrin A <=> Iron bound extracellular staphyloferrin A  (extracellular space)
   Genes: k141_43_19 and k141_43_20 and k141_43_21

19. Staphyloferrin B Mediated Iron Acquisition
   Fe2+ + Staphyloferrin B <=> Iron bound extracellular staphyloferrin B  (extracellular space)
   Genes: k141_43_19 and k141_43_20 and k141_43_21

20. Superoxide dismutase
   2 Superoxide anion + 2 H+ => Hydrogen peroxide + O2  (cytosol)
   Genes: k141_35_120

21. O-succinylbenzoate-CoA ligase
   ATP + CoA + O-Succinylbenzoate => AMP + Diphosphate + O-Succinylbenzoyl-CoA  (cytosol)
   Genes: k141_9_10

22. Hydrogen peroxide reductase (thioredoxin), EC 1.11.1.15, 1.11.1.16
   Hydrogen peroxide + Reduced thioredoxin => 2 H2O + Oxidized thioredoxin  (cytosol)
   Genes: k141_0_96 or k141_37_158 or (k141_0_96 and k141_37_158) or (k141_6_3 and k141_6_4) or (k141_0_96 and k141_6_3 and k141_6_4)

23. Thiazole phosphate synthesis
   ATP + L-Cysteine + 1-deoxy-D-xylulose 5-phosphate + L-Tyrosine => 4-Hydroxy-benzyl alcohol + 4-Methyl-5-(2-phosphoethyl)-thiazole + L-Alanine + AMP + CO2 + H2O + Diphosphate + H+  (cytosol)
   Genes: k141_33_10 or k141_37_101

24. Thiamine diphosphokinase
   ATP + Thiamin => AMP + Thiamine diphosphate + H+  (cytosol)
   Genes: k141_25_115

Genes: k141_25_92, k141_0_109, k141_29_81, k141_43_72, k141_37_55, k141_32_63, k141_37_115, k141_52_8, k141_35_16, k141_28_27, k141_37_155, k141_37_114, k141_37_4, k141_48_32, k141_37_54, k141_43_19, k141_43_20, k141_43_21, k141_35_120, k141_9_10, k141_0_96, k141_37_158, k141_6_3, k141_6_4, k141_33_10, k141_37_101, k141_25_115